recon2 (opencobra/cobratoolbox): Purine catabolism
Organism: an organism or community that the file does not name
36 reactions and 28 genes.

1. 3-nucleotidase (AMP), lysosome, EC 3.1.3.6
   3'-AMP(2-) + water => adenosine + hydrogenphosphate  (lysosome)
   Genes: HGNC:123 or HGNC:124 or HGNC:125 or HGNC:29609

2. Adenosine deaminase, EC 3.5.4.4
   adenosine + water + proton => inosine + ammonium  (cytosol)
   Genes: HGNC:186

3. purine-nucleoside phosphorylase (Inosine), EC 2.4.2.1, 2.4.2.15
   inosine + hydrogenphosphate <=> hypoxanthine + alpha-D-ribose 1-phosphate(2-)  (cytosol)
   Genes: HGNC:7892

4. purine-nucleoside phosphorylase (Deoxyinosine), EC 2.4.2.1, 2.4.2.4
   2'-deoxyinosine + hydrogenphosphate <=> 2-deoxy-D-ribofuranose 1-phosphate(2-) + hypoxanthine  (cytosol)
   Genes: HGNC:7892

5. purine-nucleoside phosphorylase (Deoxyadenosine), EC 2.4.2.1
   2'-deoxyadenosine + hydrogenphosphate <=> 2-deoxy-D-ribofuranose 1-phosphate(2-) + adenine  (cytosol)
   Genes: HGNC:7892

6. purine-nucleoside phosphorylase (Deoxyguanosine), EC 2.4.2.1, 2.4.2.4
   2'-deoxyguanosine + hydrogenphosphate <=> 2-deoxy-D-ribofuranose 1-phosphate(2-) + guanine  (cytosol)
   Genes: HGNC:7892

7. guanine deaminase, EC 3.5.4.3
   guanine + water + proton => ammonium + 9H-xanthine  (cytosol)
   Genes: HGNC:4212

8. xanthine:NAD+ oxidoreductase Purine metabolism EC:1.17.1.4
   water + NAD(1-) + 9H-xanthine => proton + NADH(2-) + 7,9-dihydro-1H-purine-2,6,8(3H)-trione  (cytosol)
   Genes: HGNC:12805

9. RE2605
   urate radical + L-ascorbate <=> monodehydro-L-ascorbate(1-) + 7,9-dihydro-1H-purine-2,6,8(3H)-trione  (cytosol)

10. Xanthine:oxygen oxidoreductase Purine metabolism EC:1.17.3.2
   water + dioxygen + 9H-xanthine => hydrogen peroxide + 7,9-dihydro-1H-purine-2,6,8(3H)-trione  (cytosol)
   Genes: HGNC:12805

11. purine-nucleoside phosphorylase (Guanosine), EC 2.4.2.1, 2.4.2.15
   guanosine + hydrogenphosphate <=> guanine + alpha-D-ribose 1-phosphate(2-)  (cytosol)
   Genes: HGNC:7892

12. Facilitated diffusion
   adenosine [cytosol] + inosine [extracellular space] <=> adenosine [extracellular space] + inosine [cytosol]

13. Adenosine deaminase, extracellular, EC 3.5.4.4
   adenosine + water + proton => inosine + ammonium  (extracellular space)
   Genes: HGNC:186

14. 5-nucleotidase (IMP), EC 3.1.3.5, 3.1.3.99
   water + IMP(2-) => inosine + hydrogenphosphate  (cytosol)
   Genes: HGNC:17818 or HGNC:17820 or HGNC:8021 or HGNC:8022

15. 5-nucleotidase (dAMP), lysosome, EC 3.1.3.5, 3.1.3.89
   dAMP(2-) + water => 2'-deoxyadenosine + hydrogenphosphate  (lysosome)
   Genes: HGNC:123 or HGNC:124 or HGNC:125 or HGNC:29609

16. 5-nucleotidase (AMP), lysosome, EC 3.1.3.5
   AMP(2-) + water => adenosine + hydrogenphosphate  (lysosome)
   Genes: HGNC:123 or HGNC:124 or HGNC:125 or HGNC:29609

17. 5-nucleotidase (dGMP), lysosomal, EC 3.1.3.5, 3.1.3.89
   dGMP(2-) + water => 2'-deoxyguanosine + hydrogenphosphate  (lysosome)
   Genes: HGNC:123 or HGNC:124 or HGNC:125 or HGNC:29609

18. 5-nucleotidase (GMP), lysosome, EC 3.1.3.5
   GMP(2-) + water => guanosine + hydrogenphosphate  (lysosome)
   Genes: HGNC:123 or HGNC:124 or HGNC:125 or HGNC:29609

19. xanthine oxidase, EC 1.17.3.2
   water + hypoxanthine + dioxygen => hydrogen peroxide + 9H-xanthine  (peroxisome)
   Genes: HGNC:12805

20. xanthine dehydrogenase, peroxisomal, EC 1.17.1.4
   water + NAD(1-) + 9H-xanthine => proton + NADH(2-) + 7,9-dihydro-1H-purine-2,6,8(3H)-trione  (peroxisome)
   Genes: HGNC:12805

21. xanthine  oxidase,peroxisomal, EC 1.17.3.2
   water + dioxygen + 9H-xanthine => hydrogen peroxide + 7,9-dihydro-1H-purine-2,6,8(3H)-trione  (peroxisome)
   Genes: HGNC:12805

22. Pyrophosphate phosphohydrolase EC:3.6.1.1
   water + diphosphate(3-) => proton + 2 hydrogenphosphate  (peroxisome)
   Genes: HGNC:28883 or HGNC:30042 or HGNC:9226

23. Adenosine 5-monophosphate phosphohydrolase Purine metabolism EC:3.1.3.5
   AMP(2-) + water => adenosine + hydrogenphosphate  (mitochondrion)
   Genes: HGNC:15769 or HGNC:17144 or HGNC:17818 or HGNC:17820 or HGNC:17819 or HGNC:38831 or HGNC:8021 or HGNC:8022

24. AMP:pyrophosphate phosphoribosyltransferase Purine metabolism EC:2.4.2.7, EC 2.4.2.8
   AMP(2-) + diphosphate(3-) <=> adenine + 5-O-phosphonato-alpha-D-ribofuranosyl diphosphate(5-)  (extracellular space)
   Genes: HGNC:626

25. Guanosine 5-triphosphate pyrophosphohydrolase Purine metabolism EC:3.6.1.19
   GTP(4-) + water => GMP(2-) + proton + diphosphate(3-)  (cytosol)
   Genes: HGNC:6176

26. ITP diphosphohydrolase Purine metabolism EC:3.6.1.5
   water + ITP(3-) <=> proton + IDP(3-) + hydrogenphosphate  (extracellular space)
   Genes: HGNC:24860 or HGNC:3363 or HGNC:3365

27. RE2888
   alloxan + Urea => hydrogen peroxide + 7,9-dihydro-1H-purine-2,6,8(3H)-trione  (cytosol)
   Genes: HGNC:12015 or HGNC:16753

28. RE2888
   alloxan + Urea => hydrogen peroxide + 7,9-dihydro-1H-purine-2,6,8(3H)-trione  (extracellular space)
   Genes: HGNC:6678

29. RE2888
   alloxan + Urea => hydrogen peroxide + 7,9-dihydro-1H-purine-2,6,8(3H)-trione  (nucleus)
   Genes: HGNC:7218

30. RE3352
   5-hydroxyisouric acid + water <=> allantoin + carbon dioxide  (cytosol)

31. RE2813
   allantoin + water <=> allantoate + proton  (cytosol)

32. ATP pyrophosphohydrolase Purine metabolism EC:3.6.1.5
   ADP(3-) + water => AMP(2-) + proton + hydrogenphosphate  (cytosol)
   Genes: HGNC:24860 or HGNC:3363 or HGNC:3365

33. Mitochondrial Carrier (MC) TCDB:2.A.29.20.1
   AMP(2-) [peroxisome] + ATP(4-) [cytosol] <=> AMP(2-) [cytosol] + ATP(4-) [peroxisome]

34. Utilized transport, EC 2.7.4.6
   ADP(3-) [cytosol] + ATP(4-) [peroxisome] <=> ADP(3-) [peroxisome] + ATP(4-) [cytosol]

35. Facilitated diffusion
   ATP(4-) [cytosol] + hydrogenphosphate [mitochondrion] => ATP(4-) [mitochondrion] + hydrogenphosphate [cytosol]

36. Postulated transport reaction
   ADP(3-) [lysosome] + ATP(4-) [cytosol] => ADP(3-) [cytosol] + ATP(4-) [lysosome]